Methylobacillus flagellatus KT SEED model (ModelSEED/ProjectNotebooks): Thiamin biosynthesis
Organism: Methylobacillus flagellatus KT
6 reactions and 7 genes.

1. glycine oxidase (rxn07295), EC 1.4.3.19
   Glycine → 3 H+ + Iminoglycine  (cytosol)
   Genes: peg.141

2. 4-amino-5-hydroxymethyl-2-methylpyrimidine synthetase (rxn09997)
   H2O + AIR ⇌ 0.5 O2 + Phosphate + 2 H+ + Glycolaldehyde + Toxopyrimidine  (cytosol)
   Genes: peg.2556

3. ATP:4-amino-5-hydroxymethyl-2-methylpyrimidine 5-phosphotransferase (rxn02484), EC 2.7.1.49
   ATP + Toxopyrimidine ⇌ ADP + 4-Amino-5-phosphomethyl-2-methylpyrimidine  (cytosol)
   Genes: peg.1020 or peg.2699 or peg.865

4. ATP:4-amino-2-methyl-5-phosphomethylpyrimidine phosphotransferase (rxn03108), EC 2.7.4.7
   ATP + 4-Amino-5-phosphomethyl-2-methylpyrimidine ⇌ ADP + 4-Amino-2-methyl-5-diphosphomethylpyrimidine  (cytosol)
   Genes: peg.1020 or peg.2699 or peg.865

5. 2-Methyl-4-amino-5-hydroxymethylpyrimidine-diphosphate:4-methyl-5- (rxn02305), EC 2.5.1.3
   H+ + 4-Methyl-5--2-phosphoethyl-thiazole + 4-Amino-2-methyl-5-diphosphomethylpyrimidine ⇌ PPi + Thiamine phosphate  (cytosol)
   Genes: peg.2700

6. ATP:thiamin-phosphate phosphotransferase (rxn00438), EC 2.7.4.16
   ATP + Thiamine phosphate ⇌ ADP + TPP  (cytosol)
   Genes: peg.569